One subsystem of BovataMiyake (maureencarey/paradigm), a genome-scale metabolic model of an organism or community that the file does not name: 6 reactions and 1 gene.
The model file names no subsystems; reactions are grouped by the subsystem or pathway that their identifiers have in BiGG, VMH, KEGG or MetaCyc, so a group may be only a fragment of its pathway.

- Acetyl-CoA + 9 H+ + 3 Malonyl CoA C24H33N7O19P3S + 6 NADPH => 3 CO2 + 3 CoA + 3 H2O + 6 NADP+ + Octanoyl-CoA (n-C8:0CoA) in the cytosol. Fatty acyl CoA synthase  n C80CoA   lumped reaction (EC 2.3.1.86), encoded by BOVATA_035600-t37_1-p1.
- 3 H+ + Malonyl CoA C24H33N7O19P3S + 2 NADPH + Octanoyl-CoA (n-C8:0CoA) => CO2 + CoA + Decanoyl-CoA (n-C10:0CoA) + H2O + 2 NADP+ in the cytosol. Fatty acyl CoA synthase  n C100CoA (EC 2.3.1.86), encoded by BOVATA_035600-t37_1-p1.
- Decanoyl-CoA (n-C10:0CoA) + 3 H+ + Malonyl CoA C24H33N7O19P3S + 2 NADPH => CO2 + CoA + Dodecanoyl-CoA (n-C12:0CoA) + H2O + 2 NADP+ in the cytosol. Fatty acyl CoA synthase  n C120CoA (EC 2.3.1.86), encoded by BOVATA_035600-t37_1-p1.
- Dodecanoyl-CoA (n-C12:0CoA) + 3 H+ + Malonyl CoA C24H33N7O19P3S + 2 NADPH => CO2 + CoA + H2O + 2 NADP+ + Tetradecanoyl-CoA (n-C14:0CoA) in the cytosol. Fatty acyl CoA synthase  n C140CoA (EC 2.3.1.86), encoded by BOVATA_035600-t37_1-p1.
- 3 H+ + Malonyl CoA C24H33N7O19P3S + 2 NADPH + Tetradecanoyl-CoA (n-C14:0CoA) => CO2 + CoA + H2O + 2 NADP+ + Palmitoyl-CoA (n-C16:0CoA) in the cytosol. Fatty acyl CoA synthase  n C160CoA (EC 2.3.1.86), encoded by BOVATA_035600-t37_1-p1.
- 3 H+ + Malonyl CoA C24H33N7O19P3S + 2 NADPH + Palmitoyl-CoA (n-C16:0CoA) => CO2 + CoA + H2O + 2 NADP+ + Stearoyl-CoA (n-C18:0CoA) in the cytosol. Fatty acyl CoA synthase  n C180CoA (EC 2.3.1.86), encoded by BOVATA_035600-t37_1-p1.

Subsystem: Fatty acid elongation